One subsystem of Lactobacillus rhamnosus HN001 (Tjmoutinho/Lactobacillus), a genome-scale metabolic model of Lacticaseibacillus rhamnosus HN001: 9 reactions and 10 genes.
The model file names no subsystems; reactions are grouped by the subsystem or pathway that their identifiers have in BiGG, VMH, KEGG or MetaCyc, so a group may be only a fragment of its pathway.

- ATP + Mevalonic acid <=> ADP + H+ + 5-phosphomevalonate in the cytosol. ATP:(R)-mevalonate 5-phosphotransferase (EC 2.7.1.36), encoded by 486408_._6_._peg_._1520.
- ATP + H+ + 5-phosphomevalonate <=> ADP + 5-diphosphomevalonate in the cytosol. ATP:(R)-5-phosphomevalonate phosphotransferase (EC 2.7.4.2), encoded by 486408_._6_._peg_._1436.
- ATP + 5-diphosphomevalonate => ADP + Phosphate + CO2 + Isopentenyldiphosphate in the cytosol. ATP:(R)-5-diphosphomevalonate carboxy-lyase (adding ATP; isopentenyl-diphosphate-forming) (EC 4.1.1.33), encoded by 486408_._6_._peg_._1521.
- Isopentenyldiphosphate + Farnesyldiphosphate => PPi + H+ + Geranylgeranyl diphosphate in the cytosol. trans,trans-Farnesyl-diphosphate:isopentenyl-diphosphate farnesyltranstransferase (EC 2.5.1.29), encoded by (486408_._6_._peg_._1651 or 486408_._6_._peg_._554) or 486408_._6_._peg_._1652.
- Isopentenyldiphosphate <=> DMAPP in the cytosol. Isopentenyl-diphosphate delta3-delta2-isomerase (EC 5.3.3.2), encoded by 486408_._6_._peg_._1522.
- Isopentenyldiphosphate + DMAPP => PPi + H+ + Geranyldiphosphate in the cytosol. Dimethylallyl-diphosphate:isopentenyl-diphosphate (EC 2.5.1.1), encoded by 486408_._6_._peg_._303.
- Isopentenyldiphosphate + Geranyldiphosphate => PPi + H+ + Farnesyldiphosphate in the cytosol. Geranyl-diphosphate:isopentenyl-diphosphate geranyltrans-transferase (EC 2.5.1.10), encoded by 486408_._6_._peg_._303 or 486408_._6_._peg_._303.
- 8 Isopentenyldiphosphate + Farnesyldiphosphate <=> 8 PPi + 8 H+ + Bactoprenyl diphosphate in the cytosol. Undecaprenyl diphosphate synthase (EC 2.5.1.31), encoded by 486408_._6_._peg_._248.
- 2 NAD + CoA + Mevalonic acid <=> 2 NADH + 2 H+ + HMG-CoA in the cytosol. (R)-Mevalonate:NAD+ oxidoreductase (CoA-acetylating) (EC 1.1.1.88), encoded by 486408_._6_._peg_._1122.

Genes: 486408_._6_._peg_._1651, 486408_._6_._peg_._554, 486408_._6_._peg_._1652, 486408_._6_._peg_._1522, 486408_._6_._peg_._1521, 486408_._6_._peg_._1520, 486408_._6_._peg_._1122, 486408_._6_._peg_._303, 486408_._6_._peg_._1436, 486408_._6_._peg_._248

Subsystem: Terpenoid backbone biosynthesis